A KEGG organism pathway
Organism: Altererythrobacter sp. N1 (Prokaryotes > Bacteria > Alphaproteobacteria > Altererythrobacter)
Derived from the reference map by orthology, which does not show that the pathway is active here.
Only part of this genome's gene assignments is listed here.

## Interactions and regulation (reference wiring, genes placed by orthology)
- dnaA induces expression of LBX01_08345 [gcrA].

## Genes
- lon (LBX01_14835): ATP-dependent Lon protease [K01338; EC 3.4.21.53]
- dnaA (LBX01_00005): chromosomal replication initiator protein [K02313]
- murG (LBX01_09295): UDP-N-acetylglucosamine--N-acetylmuramyl-(pentapeptide) pyrophosphoryl-undecaprenol N-acetylglucosamine transferase [K02563; EC 2.4.1.227]
- ftsZ (LBX01_09325): cell division protein FtsZ [K03531]
- clpX (LBX01_16500): ATP-dependent Clp protease ATP-binding subunit ClpX [K03544]
- ftsA (LBX01_09320): cell division protein FtsA [K03590]
- rseP (LBX01_14750): regulator of sigma E protease [K11749; EC 3.4.24.-]
- LBX01_08345: GcrA cell cycle regulator [K13583]
- LBX01_16455: histidine phosphotransferase [K13588]

Name of this pathway: Cell cycle - Caulobacter - Altererythrobacter sp. N1
KEGG pathway altn04112
Class: Cellular Processes > Cell growth and death
